Path2Models BMID000000140708: Aminobenzoate degradation
Organism: Brachybacterium faecium (strain ATCC 43885 / DSM 4810 / NCIB 9860)
6 reactions and 4 genes.
The model assigns no subsystems; reactions are grouped by the KEGG pathway of their KEGG reaction, so a group may be only a fragment of its pathway. Arrows are two-way because the pipeline did not curate directions.

reaction | equation | compartment | EC | gene rule | PMID
MNXR59251_i: Benzoyl phosphate phosphohydrolase | H2O + Benzoyl phosphate ⇌ 2 H(+) + benzoate + phosphate | intracellular | 3.6.1.7 | Bfae_22230 | -
MNXR9831_i: Acylamide aminohydrolase | H2O + benzamide ⇌ NH4(+) + benzoate | intracellular | 3.5.1.13, 3.5.1.4, 3.5.5.1 | Bfae_12500 | -
MNXR6101_i: Anthranilate,NADH:oxygen oxidoreductase (1,2-hydroxylating, deaminating, decarboxylating) | 3 H(+) + NADH(2-) + anthranilate + dioxygen ⇌ CO(2) + NH4(+) + catechol + NAD(+) | intracellular | 1.14.12.1 | Bfae_14640 | -
MNXR5836_i: Anthranilate,NADPH:oxygen oxidoreductase (1,2-hydroxylating, deaminating, decarboxylating) | 3 H(+) + anthranilate + dioxygen + NADPH ⇌ CO(2) + NH4(+) + catechol + NADP(+) | intracellular | 1.14.12.1 | Bfae_14640 | -
MNXR16938_i: R06851 | H2O + NADP(+) + benzene-1,2,4-triol ⇌ H(+) + hydroquinone + dioxygen + NADPH | intracellular | 1.14.13.- | Bfae_01780 | -
MNXR1863_i: (S)-3-Hydroxybutanoyl-CoA hydro-lyase | H2O + crotonoyl-CoA(4-) ⇌ (S)-3-hydroxybutanoyl-CoA(4-) | intracellular | 4.2.1.-, 4.2.1.116, 4.2.1.17, 4.2.1.55 | - | -

Genes: Bfae_01780, Bfae_14640, Bfae_22230, Bfae_12500